One subsystem of AGORA2 Staphylococcus aureus subsp aureus 21189, a genome-scale metabolic model of Staphylococcus aureus subsp aureus 21189, version 2.01: 161 reactions and 22 genes (part 1 of 2).

1. 14-methyl-hexa-decanoyl-ACP[acyl-carrier-protein] transferase, EC 2.3.1.180
   14-methyl-hexa-decanoyl-ACP + CoA <-> acyl carrier protein + fa12coa,Anteiso-C17:0 CoA Anteisoheptadecanoyl-CoA  (cytosol)
   Genes: SA21189_RS15110
   MetaNetX MNXR53361

2. 2-methylbutanoyl-CoA[acyl-carrier-protein] transferase, EC 2.3.1.180
   2-methylbutanoyl-CoA(4-) + acyl carrier protein <-> 2-methylbutanoyl-ACP,2-methylbutyryl-ACP + CoA  (cytosol)
   Genes: SA21189_RS15110
   MetaNetX MNXR53357

3. 12-methyl-tetra-decanoyl-ACP[acyl-carrier-protein] transferase, EC 2.3.1.180
   12-methyl-tetra-decanoyl-ACP + CoA <-> acyl carrier protein + fa4coa,Anteiso-C15:0 CoA Anteisopentadecanoyl-CoA  (cytosol)
   Genes: SA21189_RS15110
   MetaNetX MNXR53360

4. 2-methylpropionyl-CoA[acyl-carrier-protein] transferase, EC 2.3.1.180
   acyl carrier protein + isobutyryl-CoA(4-) <-> 2-methylpropionyl-ACP,isobutyryl-ACP + CoA  (cytosol)
   Genes: SA21189_RS15110
   MetaNetX MNXR53359

5. 14-methyl-pentadecanoyl-ACP[acyl-carrier-protein] transferase, EC 2.3.1.180
   14-methyl-pentadecanoyl-ACP + CoA <-> acyl carrier protein + fa6coa,Iso-C16:0 CoA Isohexadecanoyl-CoA  (cytosol)
   Genes: SA21189_RS15110
   MetaNetX MNXR53365

6. 15-methyl-hexa-decanoyl-ACP[acyl-carrier-protein] transferase, EC 2.3.1.180
   15-methyl-hexa-decanoyl-ACP + CoA <-> acyl carrier protein + fa11coa, Iso-C17:0 CoA Isoheptadecanoyl-CoA  (cytosol)
   Genes: SA21189_RS15110
   MetaNetX MNXR53363

7. 13-methyl-tetra-decanoyl-ACP[acyl-carrier-protein] transferase, EC 2.3.1.180
   13-methyl-tetra-decanoyl-ACP + CoA <-> acyl carrier protein + fa3coa,Iso-C15:0 CoA Isopentadecanoyl-CoA  (cytosol)
   Genes: SA21189_RS15110
   MetaNetX MNXR53362

8. 12-methyl-tridecanoyl-ACP[acyl-carrier-protein] transferase, EC 2.3.1.180
   12-methyl-tridecanoyl-ACP + CoA <-> acyl carrier protein + fa1coa,Iso-C14:0 CoA Isotetradecanoyl-CoA  (cytosol)
   Genes: SA21189_RS15110
   MetaNetX MNXR53364

9. 3-methylbutanoyl-CoA[acyl-carrier-protein] transferase, EC 2.3.1.180
   acyl carrier protein + Isovaleryl-CoA <-> 3-methylbutanoyl-ACP,isovaleryl-ACP + CoA  (cytosol)
   Genes: SA21189_RS15110
   MetaNetX MNXR53358

10. hexadecanoyl-ACP[acyl-carrier-protein] transferase, EC 2.3.1.180
   CoA + Palmitoyl-ACP (n-C16:0ACP) <-> acyl carrier protein + Palmitoyl-CoA (n-C16:0CoA)  (cytosol)
   Genes: SA21189_RS15110
   MetaNetX MNXR78083

11. stearyl-ACP[acyl-carrier-protein] transferase, EC 2.3.1.180
   CoA + Octadecanoyl-ACP (n-C18:0ACP) <-> acyl carrier protein + Stearoyl-CoA (n-C18:0CoA)  (cytosol)
   Genes: SA21189_RS15110
   MetaNetX MNXR53368

12. tetradecanoyl-ACP[acyl-carrier-protein] transferase, EC 2.3.1.180
   CoA + Myristoyl-ACP (n-C14:0ACP) <-> acyl carrier protein + Tetradecanoyl-CoA (n-C14:0CoA)  (cytosol)
   Genes: SA21189_RS15110
   MetaNetX MNXR53366

13. myristoyl-1-acylglycerol-3-phosphate O-acyltransferase, EC 2.3.1.51
   1-tetradecanoyl-sn-glycerol 3-phosphate + Tetradecanoyl-CoA (n-C14:0CoA) -> CoA + 1,2-ditetradecanoyl-sn-glycerol 3-phosphate  (cytosol)
   Genes: SA21189_RS12645
   MetaNetX MNXR94333

14. CDP-diacylglycerol synthetase (n-C14:0), EC 2.7.7.41
   CTP + H+ + 1,2-ditetradecanoyl-sn-glycerol 3-phosphate -> CDP-1,2-ditetradecanoylglycerol + Diphosphate  (cytosol)
   Genes: SA21189_RS12175
   MetaNetX MNXR82152

15. Phosphatidylglycerol synthase (n-C14:0), EC 2.7.8.5
   CDP-1,2-ditetradecanoylglycerol + Glycerol 3-phosphate -> CMP + H+ + Phosphatidylglycerophosphate (ditetradecanoyl, n-C14:0)  (cytosol)
   Genes: SA21189_RS12065
   MetaNetX MNXR69693

16. stearoyl-1-acylglycerol-3-phosphate O-acyltransferase, EC 2.3.1.51
   1-octadecanoyl-sn-glycerol 3-phosphate + Stearoyl-CoA (n-C18:0CoA) -> CoA + 1,2-dioctadecanoyl-sn-glycerol 3-phosphate  (cytosol)
   Genes: SA21189_RS12645
   MetaNetX MNXR94334

17. CDP-diacylglycerol synthetase (n-C18:0), EC 2.7.7.41
   CTP + H+ + 1,2-dioctadecanoyl-sn-glycerol 3-phosphate -> CDP-1,2-dioctadecanoylglycerol + Diphosphate  (cytosol)
   Genes: SA21189_RS12175
   MetaNetX MNXR82154

18. Phosphatidylglycerol synthase (n-C18:0), EC 2.7.8.5
   CDP-1,2-dioctadecanoylglycerol + Glycerol 3-phosphate -> CMP + H+ + Phosphatidylglycerophosphate (dioctadecanoyl, n-C18:0)  (cytosol)
   Genes: SA21189_RS12065
   MetaNetX MNXR69698

19. phosphatidylglycerol phosphate phosphatase (n-C18:0), EC 3.1.3.27
   H2O + Phosphatidylglycerophosphate (dioctadecanoyl, n-C18:0) -> Phosphatidylglycerol (dioctadecanoyl, n-C18:0) + phosphate  (cytosol)
   MetaNetX MNXR69686

20. stearoyl-cardiolipin synthase, EC 2.7.8.-
   2 Phosphatidylglycerol (dioctadecanoyl, n-C18:0) <-> cardiolipin (tetraoctadecanoyl, n-C18:0) + Glycerol  (cytosol)
   Genes: SA21189_RS06390 or SA21189_RS16365
   MetaNetX MNXR80555

21. myristoyl-cardiolipin synthase, EC 2.7.8.-
   2 Phosphatidylglycerol (ditetradecanoyl, n-C14:0) <-> cardiolipin (tetratetradecanoyl, n-C14:0) + Glycerol  (cytosol)
   Genes: SA21189_RS16365 or SA21189_RS06390
   MetaNetX MNXR94338

22. palmitoyl-cardiolipin synthase, EC 2.7.8.-
   2 Phosphatidylglycerol (dihexadecanoyl, n-C16:0) <-> cardiolipin (tetrahexadecanoyl, n-C16:0) + Glycerol  (cytosol)
   Genes: SA21189_RS06390 or SA21189_RS16365
   MetaNetX MNXR80553

23. anteisopentadecanoyl-cardiolipin synthase, EC 2.7.8.-
   2 Phosphatidylglycerol (12-methyl-tetradecanoyl, anteiso-C15) <-> cardiolipin (12-methyl-tetradecanoyl, anteiso-C15) + Glycerol  (cytosol)
   Genes: SA21189_RS06390 or SA21189_RS16365
   MetaNetX MNXR80560

24. anteisoheptadecanoyl-cardiolipin synthase, EC 2.7.8.-
   2 Phosphatidylglycerol (14-methyl-hexadecanoyl, anteiso-C17) <-> cardiolipin (14-methyl-hexadecanoyl, anteiso-C17) + Glycerol  (cytosol)
   Genes: SA21189_RS16365 or SA21189_RS06390
   MetaNetX MNXR80557

25. isotetradecanoyl-cardiolipin synthase, EC 2.7.8.-
   2 Phosphatidylglycerol (12-methyltridecanoyl, iso-C14) <-> cardiolipin (12-methyl-tridecanoyl, iso-C14) + Glycerol  (cytosol)
   Genes: SA21189_RS06390 or SA21189_RS16365
   MetaNetX MNXR80558

26. isopentadecanoyl-cardiolipin synthase, EC 2.7.8.-
   2 Phosphatidylglycerol (13-methyltetradecanoyl, iso-C15) <-> cardiolipin (13-methyl-tetradecanoyl, iso-C15) + Glycerol  (cytosol)
   Genes: SA21189_RS16365 or SA21189_RS06390
   MetaNetX MNXR80559

27. isohexadecanoyl-cardiolipin synthase, EC 2.7.8.-
   2 Phosphatidylglycerol (14-methylpentadecanoyl, iso-C16) <-> cardiolipin (14-methyl-pentadecanoyl, iso-C16) + Glycerol  (cytosol)
   Genes: SA21189_RS06390 or SA21189_RS16365
   MetaNetX MNXR80561

28. isoheptadecanoyl-cardiolipin synthase, EC 2.7.8.-
   2 Phosphatidylglycerol (15-methyl-hexadecanoyl, iso-C17) <-> cardiolipin (15-methyl-hexadecanoyl, iso-C17) + Glycerol  (cytosol)
   Genes: SA21189_RS06390 or SA21189_RS16365
   MetaNetX MNXR80556

29. Glycerol Kinase, EC 2.7.1.30
   ATP + Glycerol -> ADP + Glycerol 3-phosphate + H+  (cytosol)
   Genes: SA21189_RS11990
   Rhea 21647; KEGG R00847; MetaNetX MNXR100348

30. glycerol-3-phosphate acyltransferase (C12:0), EC 2.3.1.15
   Dodecanoyl-ACP (n-C12:0ACP) + Glycerol 3-phosphate -> 1-acyl-sn-glycerol 3-phosphate(2-) + acyl carrier protein  (cytosol)
   Genes: SA21189_RS07110 and SA21189_RS15115
   MetaNetX MNXR55513

31. 1-tetradecanoyl-sn-glycerol 3-phosphate O-acyltransferase (n-C12:0), EC 2.3.1.51
   1-acyl-sn-glycerol 3-phosphate(2-) + Dodecanoyl-ACP (n-C12:0ACP) -> acyl carrier protein + 1,2-didodecanoyl-sn-glycerol 3-phosphate  (cytosol)
   Genes: SA21189_RS12645
   MetaNetX MNXR68311

32. CDP-diacylglycerol synthetase (n-C12:0), EC 2.7.7.41
   CTP + H+ + 1,2-didodecanoyl-sn-glycerol 3-phosphate -> CDP-1,2-didodecanoylglycerol + Diphosphate  (cytosol)
   Genes: SA21189_RS12175
   MetaNetX MNXR68647

33. Phosphatidylglycerol synthase (n-C12:0), EC 2.7.8.5
   CDP-1,2-didodecanoylglycerol + Glycerol 3-phosphate -> CMP + H+ + Phosphatidylglycerophosphate (didodecanoyl, n-C12:0)  (cytosol)
   Genes: SA21189_RS12065
   MetaNetX MNXR69692

34. Lysophospholipase L1 (2-acylglycerophosphotidate, n-C12:0), EC 3.1.1.5
   1-acyl-sn-glycerol 3-phosphate(2-) + H2O -> laurate + Glycerol 3-phosphate + H+  (cytosol)
   Genes: SA21189_RS12830 or SA21189_RS11980
   MetaNetX MNXR3269

35. glycerol-3-phosphate acyltransferase (C14:0), EC 2.3.1.15
   Glycerol 3-phosphate + Myristoyl-ACP (n-C14:0ACP) -> 1-tetradecanoyl-sn-glycerol 3-phosphate + acyl carrier protein  (cytosol)
   Genes: SA21189_RS07110 and SA21189_RS15115
   MetaNetX MNXR69065

36. 1-tetradecanoyl-sn-glycerol 3-phosphate O-acyltransferase (n-C14:0), EC 2.3.1.51
   1-tetradecanoyl-sn-glycerol 3-phosphate + Myristoyl-ACP (n-C14:0ACP) -> acyl carrier protein + 1,2-ditetradecanoyl-sn-glycerol 3-phosphate  (cytosol)
   Genes: SA21189_RS12645
   MetaNetX MNXR81582

37. Lysophospholipase L1 (2-acylglycerophosphotidate, n-C14:0), EC 3.1.1.5
   1-tetradecanoyl-sn-glycerol 3-phosphate + H2O -> Glycerol 3-phosphate + H+ + tetradecanoate (n-C14:0)  (cytosol)
   Genes: SA21189_RS12830 or SA21189_RS11980
   MetaNetX MNXR3270

38. glycerol-3-phosphate acyltransferase (C14:1), EC 2.3.1.15
   Glycerol 3-phosphate + cis-tetradec-7-enoyl-[acyl-carrier protein] (n-C14:1) -> 1-tetradec-7-enoyl-sn-glycerol 3-phosphate + acyl carrier protein  (cytosol)
   Genes: SA21189_RS15115 and SA21189_RS07110
   MetaNetX MNXR69066

39. 1-tetradec-7-enoyl-sn-glycerol 3-phosphate O-acyltransferase (n-C14:1), EC 2.3.1.51
   1-tetradec-7-enoyl-sn-glycerol 3-phosphate + cis-tetradec-7-enoyl-[acyl-carrier protein] (n-C14:1) -> acyl carrier protein + 1,2-ditetradec-7-enoyl-sn-glycerol 3-phosphate  (cytosol)
   Genes: SA21189_RS12645
   MetaNetX MNXR68313

40. CDP-diacylglycerol synthetase (n-C14:1), EC 2.7.7.41
   CTP + H+ + 1,2-ditetradec-7-enoyl-sn-glycerol 3-phosphate -> CDP-1,2-ditetradec-7-enoylglycerol + Diphosphate  (cytosol)
   Genes: SA21189_RS12175
   MetaNetX MNXR68649

41. Phosphatidylglycerol synthase (n-C14:1), EC 2.7.8.5
   CDP-1,2-ditetradec-7-enoylglycerol + Glycerol 3-phosphate -> CMP + H+ + Phosphatidylglycerophosphate (ditetradec-7-enoyl, n-C14:1)  (cytosol)
   Genes: SA21189_RS12065
   MetaNetX MNXR69694

42. Lysophospholipase L1 (2-acylglycerophosphotidate, n-C14:1), EC 3.1.1.5
   1-tetradec-7-enoyl-sn-glycerol 3-phosphate + H2O -> Glycerol 3-phosphate + H+ + tetradecenoate (n-C14:1)  (cytosol)
   Genes: SA21189_RS11980 or SA21189_RS12830
   MetaNetX MNXR69333

43. glycerol-3-phosphate acyltransferase (C16:0), EC 2.3.1.15
   Glycerol 3-phosphate + Palmitoyl-ACP (n-C16:0ACP) -> 1-hexadecanoyl-sn-glycerol 3-phosphate + acyl carrier protein  (cytosol)
   Genes: SA21189_RS07110 and SA21189_RS15115
   MetaNetX MNXR69067

44. palmitoyl-1-acylglycerol-3-phosphate O-acyltransferase, EC 2.3.1.51
   1-hexadecanoyl-sn-glycerol 3-phosphate + Palmitoyl-CoA (n-C16:0CoA) -> CoA + 1,2-dihexadecanoyl-sn-glycerol 3-phosphate  (cytosol)
   Genes: SA21189_RS12645
   MetaNetX MNXR94332

45. CDP-diacylglycerol synthetase (n-C16:0), EC 2.7.7.41
   CTP + H+ + 1,2-dihexadecanoyl-sn-glycerol 3-phosphate -> CDP-1,2-dihexadecanoylglycerol + Diphosphate  (cytosol)
   Genes: SA21189_RS12175
   MetaNetX MNXR82153

46. Phosphatidylglycerol synthase (n-C16:0), EC 2.7.8.5
   CDP-1,2-dihexadecanoylglycerol + Glycerol 3-phosphate -> CMP + H+ + Phosphatidylglycerophosphate (dihexadecanoyl, n-C16:0)  (cytosol)
   Genes: SA21189_RS12065
   MetaNetX MNXR69695

47. 1-hexadecanoyl-sn-glycerol 3-phosphate O-acyltransferase (n-C16:0), EC 2.3.1.51
   1-hexadecanoyl-sn-glycerol 3-phosphate + Palmitoyl-ACP (n-C16:0ACP) -> acyl carrier protein + 1,2-dihexadecanoyl-sn-glycerol 3-phosphate  (cytosol)
   Genes: SA21189_RS12645
   MetaNetX MNXR81583

48. Lysophospholipase L1 (2-acylglycerophosphotidate, n-C16:0), EC 3.1.1.5
   1-hexadecanoyl-sn-glycerol 3-phosphate + H2O -> Glycerol 3-phosphate + H+ + Hexadecanoate (n-C16:0)  (cytosol)
   Genes: SA21189_RS11980 or SA21189_RS12830
   MetaNetX MNXR69334

49. glycerol-3-phosphate acyltransferase (C16:1), EC 2.3.1.15
   Glycerol 3-phosphate + cis-hexadec-9-enoyl-[acyl-carrier protein] (n-C16:1) -> 1-hexadec-9-enoyl-sn-glycerol 3-phosphate + acyl carrier protein  (cytosol)
   Genes: SA21189_RS15115 and SA21189_RS07110
   MetaNetX MNXR82925

50. 1-hexadec-7-enoyl-sn-glycerol 3-phosphate O-acyltransferase (n-C16:1), EC 2.3.1.51
   1-hexadec-9-enoyl-sn-glycerol 3-phosphate + cis-hexadec-9-enoyl-[acyl-carrier protein] (n-C16:1) -> acyl carrier protein + 1,2-dihexadec-9-enoyl-sn-glycerol 3-phosphate  (cytosol)
   Genes: SA21189_RS12645
   MetaNetX MNXR81585

51. CDP-diacylglycerol synthetase (n-C16:1), EC 2.7.7.41
   CTP + H+ + 1,2-dihexadec-9-enoyl-sn-glycerol 3-phosphate -> CDP-1,2-dihexadec-9-enoylglycerol + Diphosphate  (cytosol)
   Genes: SA21189_RS12175
   MetaNetX MNXR68652

52. Phosphatidylglycerol synthase (n-C16:1), EC 2.7.8.5
   CDP-1,2-dihexadec-9-enoylglycerol + Glycerol 3-phosphate -> CMP + H+ + Phosphatidylglycerophosphate (dihexadec-9-enoyl, n-C16:1)  (cytosol)
   Genes: SA21189_RS12065
   MetaNetX MNXR69697

53. Lysophospholipase L1 (2-acylglycerophosphotidate, n-C16:1), EC 3.1.1.5
   1-hexadec-9-enoyl-sn-glycerol 3-phosphate + H2O -> Glycerol 3-phosphate + H+ + Hexadecenoate (n-C16:1)  (cytosol)
   Genes: SA21189_RS11980 or SA21189_RS12830
   MetaNetX MNXR80380

54. glycerol-3-phosphate acyltransferase (C18:0), EC 2.3.1.15
   Glycerol 3-phosphate + Octadecanoyl-ACP (n-C18:0ACP) -> 1-octadecanoyl-sn-glycerol 3-phosphate + acyl carrier protein  (cytosol)
   Genes: SA21189_RS15115 and SA21189_RS07110
   MetaNetX MNXR82926

55. 1-octadecanoyl-sn-glycerol 3-phosphate O-acyltransferase (n-C18:0), EC 2.3.1.51
   1-octadecanoyl-sn-glycerol 3-phosphate + Octadecanoyl-ACP (n-C18:0ACP) -> acyl carrier protein + 1,2-dioctadecanoyl-sn-glycerol 3-phosphate  (cytosol)
   Genes: SA21189_RS12645
   MetaNetX MNXR81586

56. Phosphatidate phosphatase (n-C18:0), EC 3.1.3.4
   H2O + 1,2-dioctadecanoyl-sn-glycerol 3-phosphate -> 1,2-Diacyl-sn-glycerol (dioctadecanoyl, n-C18:0) + phosphate  (cytosol)
   MetaNetX MNXR94236

57. diacylglycerol kinase (n-C18:0), EC 2.7.1.107
   1,2-Diacyl-sn-glycerol (dioctadecanoyl, n-C18:0) + ATP -> ADP + H+ + 1,2-dioctadecanoyl-sn-glycerol 3-phosphate  (cytosol)
   Genes: SA21189_RS11180
   MetaNetX MNXR94183

58. Lysophospholipase L1 (2-acylglycerophosphotidate, n-C18:0), EC 3.1.1.5
   1-octadecanoyl-sn-glycerol 3-phosphate + H2O -> Glycerol 3-phosphate + H+ + octadecanoate (n-C18:0)  (cytosol)
   Genes: SA21189_RS12830 or SA21189_RS11980
   MetaNetX MNXR69336

59. glycerol-3-phosphate acyltransferase (C18:1), EC 2.3.1.15
   Glycerol 3-phosphate + cis-octadec-11-enoyl-[acyl-carrier protein] (n-C18:1) -> 1-octadec-11-enoyl-sn-glycerol 3-phosphate + acyl carrier protein  (cytosol)
   Genes: SA21189_RS15115 and SA21189_RS07110
   MetaNetX MNXR82928

60. 1-octadec-7-enoyl-sn-glycerol 3-phosphate O-acyltransferase (n-C18:1), EC 2.3.1.51
   1-octadec-11-enoyl-sn-glycerol 3-phosphate + cis-octadec-11-enoyl-[acyl-carrier protein] (n-C18:1) -> acyl carrier protein + 1,2-dioctadec-11-enoyl-sn-glycerol 3-phosphate  (cytosol)
   Genes: SA21189_RS12645
   MetaNetX MNXR81588

61. CDP-diacylglycerol synthetase (n-C18:1), EC 2.7.7.41
   CTP + H+ + 1,2-dioctadec-11-enoyl-sn-glycerol 3-phosphate -> CDP-1,2-dioctadec-11-enoylglycerol + Diphosphate  (cytosol)
   Genes: SA21189_RS12175
   MetaNetX MNXR68654

62. Phosphatidylglycerol synthase (n-C18:1), EC 2.7.8.5
   CDP-1,2-dioctadec-11-enoylglycerol + Glycerol 3-phosphate -> CMP + H+ + Phosphatidylglycerophosphate (dioctadec-11-enoyl, n-C18:1)  (cytosol)
   Genes: SA21189_RS12065
   MetaNetX MNXR69699

63. Lysophospholipase L1 (2-acylglycerophosphotidate, n-C18:1), EC 3.1.1.5
   1-octadec-11-enoyl-sn-glycerol 3-phosphate + H2O -> Glycerol 3-phosphate + H+ + octadecenoate (n-C18:1)  (cytosol)
   Genes: SA21189_RS12830 or SA21189_RS11980
   MetaNetX MNXR69337

64. anteisopentadecanoyl-glycerol-3-phosphate O-acyltransferase, EC 2.3.1.15
   fa4coa,Anteiso-C15:0 CoA Anteisopentadecanoyl-CoA + Glycerol 3-phosphate + H+ -> 1-anteisopentadecanoyl-sn-glycerol 3-phosphate (12-methyl-tetradecanoyl, anteiso-C15) + CoA  (cytosol)
   Genes: SA21189_RS15115 and SA21189_RS07110
   MetaNetX MNXR28666

65. anteisopentadecanoyl-1-acylglycerol-3-phosphate O-acyltransferase, EC 2.3.1.51
   1-anteisopentadecanoyl-sn-glycerol 3-phosphate (12-methyl-tetradecanoyl, anteiso-C15) + fa4coa,Anteiso-C15:0 CoA Anteisopentadecanoyl-CoA -> CoA + H+ + 1,2-dianteisopentadecanoyl-sn-glycerol 3-phosphate (12-methyl-tetradecanoyl, anteiso-C15)  (cytosol)
   Genes: SA21189_RS12645
   MetaNetX MNXR28675

66. anteisopentadecanoyl-phosphatidate cytidylyltransferase, EC 2.7.7.41
   CTP + H+ + 1,2-dianteisopentadecanoyl-sn-glycerol 3-phosphate (12-methyl-tetradecanoyl, anteiso-C15) -> CDP-1,2-dianteisopentadecanoylglycerol (12-methyl-tetradecanoyl, anteiso-C15) + Diphosphate  (cytosol)
   Genes: SA21189_RS12175
   MetaNetX MNXR80505

67. anteisopentadecanoyl-CDPdiacylglycerolsn-glycerol-3-phosphate 3-phosphatidyltransferase, EC 2.7.8.5
   CDP-1,2-dianteisopentadecanoylglycerol (12-methyl-tetradecanoyl, anteiso-C15) + Glycerol 3-phosphate -> CMP + H+ + Phosphatidylglycerophosphate (12-methyl-tetradecanoyl, anteiso-C15)  (cytosol)
   Genes: SA21189_RS12065
   MetaNetX MNXR28720

68. anteisoheptadecanoyl-glycerol-3-phosphate O-acyltransferase, EC 2.3.1.15
   fa12coa,Anteiso-C17:0 CoA Anteisoheptadecanoyl-CoA + Glycerol 3-phosphate -> 1-anteisoheptadecanoyl-sn-glycerol 3-phosphate (14-methyl-hexadecanoyl, anteiso-C17) + CoA  (cytosol)
   Genes: SA21189_RS15115 and SA21189_RS07110
   MetaNetX MNXR28663

69. anteisoheptadecanoyl-1-acylglycerol-3-phosphate O-acyltransferase, EC 2.3.1.51
   1-anteisoheptadecanoyl-sn-glycerol 3-phosphate (14-methyl-hexadecanoyl, anteiso-C17) + fa12coa,Anteiso-C17:0 CoA Anteisoheptadecanoyl-CoA -> CoA + 1,2-dianteisoheptadecanoyl-sn-glycerol 3-phosphate (14-methyl-hexadecanoyl, anteiso-C17)  (cytosol)
   Genes: SA21189_RS12645
   MetaNetX MNXR28671

70. anteisoheptadecanoyl-phosphatidate cytidylyltransferase, EC 2.7.7.41
   CTP + H+ + 1,2-dianteisoheptadecanoyl-sn-glycerol 3-phosphate (14-methyl-hexadecanoyl, anteiso-C17) -> CDP-1,2-dianteisoheptadecanoylglycerol (14-methyl-hexadecanoyl, anteiso-C17) + Diphosphate  (cytosol)
   Genes: SA21189_RS12175
   MetaNetX MNXR80502

71. anteisoheptadecanoyl-CDPdiacylglycerolsn-glycerol-3-phosphate 3-phosphatidyltransferase, EC 2.7.8.5
   CDP-1,2-dianteisoheptadecanoylglycerol (14-methyl-hexadecanoyl, anteiso-C17) + Glycerol 3-phosphate -> CMP + H+ + Phosphatidylglycerophosphate (14-methyl-hexadecanoyl, anteiso-C17)  (cytosol)
   Genes: SA21189_RS12065
   MetaNetX MNXR28717

72. anteisoheptadecanoyl-Phosphatidylglycerophosphate phosphohydrolase, EC 3.1.3.27
   H2O + Phosphatidylglycerophosphate (14-methyl-hexadecanoyl, anteiso-C17) -> Phosphatidylglycerol (14-methyl-hexadecanoyl, anteiso-C17) + phosphate  (cytosol)
   MetaNetX MNXR28723

73. anteisoheptadecanoyl-CDPdiacylglycerol-serine O-phosphatidyltransferase, EC 2.7.8.8
   CDP-1,2-dianteisoheptadecanoylglycerol (14-methyl-hexadecanoyl, anteiso-C17) + L-serine -> CMP + H+ + Phosphatidylserine (14-methyl-hexadecanoyl, anteiso-C17)  (cytosol)
   MetaNetX MNXR28684

74. anteisoheptadecanoyl-phosphatidylserine decarboxylase, EC 4.1.1.65
   H+ + Phosphatidylserine (14-methyl-hexadecanoyl, anteiso-C17) -> CO2 + Phosphatidylethanolamine (14-methyl-hexadecanoyl, anteiso-C17)  (cytosol)
   MetaNetX MNXR28690

75. anteisoheptadecanoyl-phosphatidic acid phosphatase, EC 3.1.3.4
   H2O + 1,2-dianteisoheptadecanoyl-sn-glycerol 3-phosphate (14-methyl-hexadecanoyl, anteiso-C17) -> 1,2-Dianteisoheptadecanoyl-sn-glycerol + phosphate  (cytosol)
   MetaNetX MNXR28696

76. anteisoheptadecanoyl-UDP-glucosyltransferase (monoglucosyl)
   1,2-Dianteisoheptadecanoyl-sn-glycerol + UDPglucose <-> H+ + Monoglucosyl-1,2 dianteisoheptadecanoylglycerol + UDP  (cytosol)
   Genes: SA21189_RS06630
   MetaNetX MNXR80529

77. anteisoheptadecanoyl-UDP-glucosyltransferase (diglucosyl)
   Monoglucosyl-1,2 dianteisoheptadecanoylglycerol + UDPglucose <-> Diglucosyl-1,2 dianteisoheptadecanoylglycerol + H+ + UDP  (cytosol)
   Genes: SA21189_RS06630
   MetaNetX MNXR80520

78. anteisoheptadecanoyl-Diacylglycerol kinase, EC 2.7.1.107
   1,2-Dianteisoheptadecanoyl-sn-glycerol + ATP -> ADP + H+ + 1,2-dianteisoheptadecanoyl-sn-glycerol 3-phosphate (14-methyl-hexadecanoyl, anteiso-C17)  (cytosol)
   Genes: SA21189_RS11180
   MetaNetX MNXR28711

79. isotetradecanoyl-glycerol-3-phosphate O-acyltransferase, EC 2.3.1.15
   Glycerol 3-phosphate + H+ + fa1coa,Iso-C14:0 CoA Isotetradecanoyl-CoA -> 1-isotetradecanoyl-sn-glycerol 3-phosphate (12-methyl-tridecanoyl, iso-C14) + CoA  (cytosol)
   Genes: SA21189_RS07110 and SA21189_RS15115
   MetaNetX MNXR28664

80. isotetradecanoyl-1-acylglycerol-3-phosphate O-acyltransferase, EC 2.3.1.51
   1-isotetradecanoyl-sn-glycerol 3-phosphate (12-methyl-tridecanoyl, iso-C14) + fa1coa,Iso-C14:0 CoA Isotetradecanoyl-CoA -> CoA + H+ + 1,2-diisotetradecanoyl-sn-glycerol 3-phosphate (12-methyl-tridecanoyl, iso-C14)  (cytosol)
   Genes: SA21189_RS12645
   MetaNetX MNXR28673

81. isotetradecanoyl-phosphatidate cytidylyltransferase, EC 2.7.7.41
   CTP + H+ + 1,2-diisotetradecanoyl-sn-glycerol 3-phosphate (12-methyl-tridecanoyl, iso-C14) -> CDP-1,2-diisotetradecanoylglycerol (12-methyl-tridecanoyl, iso-C14) + Diphosphate  (cytosol)
   Genes: SA21189_RS12175
   MetaNetX MNXR80503

Subsystem: Glycerophospholipid metabolism